Starch and sucrose metabolism in Fusobacterium mortiferum ATCC 9817
Subsystem of AGORA 1.03 Fusobacterium mortiferum ATCC 9817, a genome-scale metabolic model of Fusobacterium mortiferum ATCC 9817. It holds 12 reactions and 11 genes.

1. Amylomaltase (maltotriose), EC 2.4.1.25
   Maltose + maltotriose -> D-glucose + Maltotetraose  (cytosol)
   Genes: 469616.3.peg.702

2. beta-glucosidase (methyl-alpha-D-glucoside)
   H2O + alpha-Methyl-D-glucoside <-> D-glucose + methanol  (cytosol)
   Genes: 469616.3.peg.334

3. beta-glucosidase
   H2O + beta-Methylglucoside <-> D-glucose + methanol  (cytosol)
   Genes: 469616.3.peg.334

4. Amylomaltase (maltotetraose), EC 2.4.1.25
   Maltose + Maltotetraose -> D-glucose + maltopentaose  (cytosol)
   Genes: 469616.3.peg.702

5. Amylomaltase (maltopentaose), EC 2.4.1.25
   Maltose + maltopentaose -> D-glucose + Maltohexaose  (cytosol)
   Genes: 469616.3.peg.702

6. Amylomaltase (maltohexaose), EC 2.4.1.25
   Maltose + Maltohexaose -> D-glucose + maltoheptaose  (cytosol)
   Genes: 469616.3.peg.702

7. 1,4-beta-D-Glucan glucohydrolase, EC 3.2.1.21, 3.2.1.74
   cellobiose + H2O -> 2 D-glucose  (cytosol)
   Genes: 469616.3.peg.334

8. 1,4-beta-D-Glucan glucohydrolase, reversible
   cellobiose + H2O <-> 2 beta D-glucose  (cytosol)
   Genes: 469616.3.peg.334

9. beta-fructofuranosidase, EC 3.2.1.26
   H2O + Sucrose 6-phosphate -> D-Fructose + D-Glucose 6-phosphate  (cytosol)
   Genes: 469616.3.peg.156 or 469616.3.peg.1758

10. maltose-6-phosphate hydrolase
   H2O + Maltose 6-phosphate -> D-Glucose 6-phosphate + D-glucose  (cytosol)
   Genes: 469616.3.peg.1093 or (469616.3.peg.2441 and 469616.3.peg.2447) or 469616.3.peg.349 or 469616.3.peg.712

11. Glycogen phosphorylase
   Glycogen + H+ + phosphate <-> D-Glucose 1-phosphate + glycogen(n-1)  (cytosol)
   Genes: 469616.3.peg.703

12. Glycogen synthase ADPGlc
   ADP alpha-D-glucoside(2-) + glycogen(n-1) <-> ADP + Glycogen  (cytosol)
   Genes: 469616.3.peg.707

Genes: 469616.3.peg.702, 469616.3.peg.334, 469616.3.peg.156, 469616.3.peg.1758, 469616.3.peg.703, 469616.3.peg.707, 469616.3.peg.1093, 469616.3.peg.2441, 469616.3.peg.2447, 469616.3.peg.349, 469616.3.peg.712